xanthine and xanthosine salvage in an organism or community that the file does not name
Subsystem of filtered-Reactions.tbl (DriesClose/Validation-PaRMMoSaHN), a genome-scale metabolic model of an organism or community that the file does not name. It holds 13 reactions and 6 genes.

1. Adenosine:phosphate alpha-D-ribosyltransferase (rxn01138_c0), EC 2.4.2.1
   Phosphate + Adenosine <=> Adenine + Ribose 1-phosphate  (cytosol)
   Genes: MAHDIM_05750
   KEGG R01561; MetaNetX MNXR103343

2. Deoxyadenosine:orthophosphate ribosyltransferase (rxn01859_c0), EC 2.4.2.1
   Phosphate + Deoxyadenosine <=> Adenine + deoxyribose-1-phosphate  (cytosol)
   Genes: MAHDIM_05750
   KEGG R02557; MetaNetX MNXR103344

3. Deoxyguanosine:orthophosphate ribosyltransferase (rxn01446_c0), EC 2.4.2.2, 2.4.2.4
   Phosphate + Deoxyguanosine <=> Guanine + deoxyribose-1-phosphate  (cytosol)
   Genes: MAHDIM_05750 or MAHDIM_07850
   KEGG R01969; MetaNetX MNXR103346

4. GMP:diphosphate 5-phospho-alpha-D-ribosyltransferase (rxn00915_c0), EC 2.4.2.7
   PRPP + Guanine => PPi + H+ + GMP  (cytosol)
   Genes: MAHDIM_00525 or MAHDIM_03675 or MAHDIM_06525 or MAHDIM_08255
   KEGG R01229; MetaNetX MNXR100409

5. guanosine:phosphate alpha-D-ribosyltransferase (rxn01548_c0), EC 2.4.2.1
   Phosphate + Guanosine <=> Ribose 1-phosphate + Guanine  (cytosol)
   Genes: MAHDIM_05750
   KEGG R02147; MetaNetX MNXR103345

6. inosine:phosphate alpha-D-ribosyltransferase (rxn01358_c0), EC 2.4.2.1
   Phosphate + Inosine <=> Ribose 1-phosphate + HYXN  (cytosol)
   Genes: MAHDIM_05750
   KEGG R01863; MetaNetX MNXR103347

7. Deoxyinosine:orthophosphate ribosyltransferase (rxn01985_c0), EC 2.4.2.2, 2.4.2.4
   Phosphate + Deoxyinosine <=> HYXN + deoxyribose-1-phosphate  (cytosol)
   Genes: MAHDIM_05750 or MAHDIM_07850
   KEGG R02748; MetaNetX MNXR103348

8. deoxyuridine:orthophosphate 2-deoxy-D-ribosyltransferase (rxn01799_c0), EC 2.4.2.2, 2.4.2.4
   Phosphate + Deoxyuridine <=> Uracil + deoxyribose-1-phosphate  (cytosol)
   Genes: MAHDIM_05750 or MAHDIM_07850
   KEGG R02484; MetaNetX MNXR97818

9. purine-nucleoside:phosphate ribosyltransferase (rxn01684_c0), EC 2.4.2.1
   Phosphate + Nebularine <=> Ribose 1-phosphate + Purine  (cytosol)
   Genes: MAHDIM_05750
   KEGG R08368; MetaNetX MNXR103350

10. N-Ribosylnicotinamide:orthophosphate ribosyltransferase (rxn01646_c0), EC 2.4.2.1
   Phosphate + N-Ribosylnicotinamide => H+ + Ribose 1-phosphate + Nicotinamide  (cytosol)
   Genes: MAHDIM_05750
   KEGG R02294; MetaNetX MNXR103048

11. Nicotinate D-ribonucleoside:orthophosphate ribosyltransferase (rxn01647_c0), EC 2.4.2.1
   Phosphate + Nicotinate D-ribonucleoside => H+ + Ribose 1-phosphate + Niacin  (cytosol)
   Genes: MAHDIM_05750
   KEGG R02295; MetaNetX MNXR102011

12. Xanthosine:orthophosphate ribosyltransferase (rxn01649_c0), EC 2.4.2.1
   Phosphate + Xanthosine => Ribose 1-phosphate + XAN  (cytosol)
   Genes: MAHDIM_05750
   KEGG R02297; MetaNetX MNXR103349

13. XMP:pyrophosphate phosphoribosyltransferase (rxn01544_c0), EC 2.4.2.22
   PRPP + XAN => PPi + H+ + XMP  (cytosol)
   Genes: MAHDIM_00525 or MAHDIM_06525 or MAHDIM_08255
   KEGG R02142; MetaNetX MNXR105243

Genes: MAHDIM_00525, MAHDIM_03675, MAHDIM_06525, MAHDIM_08255, MAHDIM_05750, MAHDIM_07850